AGORA2 Escherichia coli O157 H str H 2687: Nucleotide interconversion
Organism: Escherichia coli O157 H str H 2687
77 reactions and 47 genes.

1. 2,3-Cyclic UMP 3-nucleotidohydrolase, EC 3.1.4.16
   2,3-cyclic UMP(1-) + Water → 3-UMP(2-) + proton  (cytosol)
   Genes: ECO2687_RS08405
   MetaNetX MNXR34

2. 2,3-Cyclic CMP 3-nucleotidohydrolase, EC 3.1.4.16
   2,3-Cyclic CMP + Water → 3-cmp + proton  (cytosol)
   Genes: ECO2687_RS08405
   MetaNetX MNXR35

3. 2,3-Cyclic AMP 3-nucleotidohydrolase, EC 3.1.4.16
   2,3-Cyclic AMP + Water → 3-AMP(2-) + proton  (cytosol)
   Genes: ECO2687_RS08405
   MetaNetX MNXR36

4. 2,3-Cyclic GMP 3-nucleotidohydrolase, EC 3.1.4.16
   2,3-Cyclic GMP + Water → 3-GMP + proton  (cytosol)
   Genes: ECO2687_RS08405
   MetaNetX MNXR37

5. Adenylate Kinase, EC 2.7.4.3
   AMP + ATP ⇌ 2 ADP  (cytosol)
   Genes: 926028.3.3595_17.peg
   Rhea 12976; KEGG R00127; MetaNetX MNXR95450

6. adenylate kinase (Inorganic triphosphate), EC 2.7.4.3
   AMP + triphosphate(5-) ⇌ ADP + Diphosphate  (cytosol)
   Genes: ECO2687_RS06485
   MetaNetX MNXR480

7. Adentylate Kinase (GTP), EC 2.7.4.10, 2.7.4.4
   AMP + GTP ⇌ ADP + GDP  (cytosol)
   Genes: 926028.3.3595_17.peg
   MetaNetX MNXR95452

8. Adenylate Cyclase, EC 4.6.1.1
   ATP → 3,5-cyclic AMP(1-) + Diphosphate  (cytosol)
   Genes: (ECO2687_RS10540 or ECO2687_RS14635) or (ECO2687_RS10540 or ECO2687_RS14635)
   Rhea 15392; KEGG R00089; MetaNetX MNXR95444

9. ADPribose Diphosphatase, EC 3.6.1.13
   ADPribose + Water → AMP + 2 proton + alpha-D-Ribose 5-phosphate  (cytosol)
   Genes: ECO2687_RS14705
   MetaNetX MNXR95480

10. AMP nucleosidase, EC 3.2.2.4
   AMP + Water → Adenine + alpha-D-Ribose 5-phosphate  (cytosol)
   Genes: ECO2687_RS20020
   MetaNetX MNXR68363

11. adenine deaminase, EC 3.5.4.2
   Adenine + Water + proton → Hypoxanthine + Ammonium  (cytosol)
   Genes: ECO2687_RS11215
   Rhea 23691; KEGG R01244; MetaNetX MNXR95443

12. hypoxanthine dehydrogenase, EC 1.17.1.4
   Water + Hypoxanthine + Nicotinamide adenine dinucleotide → proton + Nicotinamide adenine dinucleotide - reduced + Xanthine  (cytosol)
   Genes: ECO2687_RS07575 or ECO2687_RS15575 or ECO2687_RS15570 or ECO2687_RS15565
   Rhea 24673; KEGG R01768; MetaNetX MNXR100747

13. Purine-Nucleoside Phosphorylase (Xanthosine), EC 2.4.2.-, 2.4.2.1
   hydrogenphosphate + xanthosine ⇌ alpha-D-Ribose 1-phosphate + Xanthine  (cytosol)
   Genes: ECO2687_RS06275
   Rhea 27641; KEGG R02297; MetaNetX MNXR103349

14. Purine-Nucleoside Phosphorylase (Adenosine), EC 2.4.2.1
   Adenosine + hydrogenphosphate ⇌ Adenine + alpha-D-Ribose 1-phosphate  (cytosol)
   Genes: ECO2687_RS06275
   Rhea 27645; KEGG R01561; MetaNetX MNXR103343

15. Ap4A hydrolase, EC 3.6.1.41
   P(1),P(4)-bis(5-adenosyl) tetraphosphate(4-) + Water → 2 ADP + 2 proton  (cytosol)
   Genes: ECO2687_RS23270
   MetaNetX MNXR734

16. 3, 5-Bisphosphate Nucleotidase, EC 3.1.3.7, 3.1.3.97
   Water + adenosine 3,5-bismonophosphate(4-) → AMP + hydrogenphosphate  (cytosol)
   Genes: ECO2687_RS08400
   Rhea 10043; KEGG R00188; MetaNetX MNXR96321

17. ATPcytidine 5-Phosphotransferase, EC 2.7.1.213, 2.7.1.48
   ATP + Cytidine → ADP + CMP + proton  (cytosol)
   Genes: ECO2687_RS19630
   Rhea 24677; KEGG R00513; MetaNetX MNXR97041

18. cytidine kinase (GTP), EC 2.7.1.213, 2.7.1.48
   Cytidine + GTP → CMP + GDP + proton  (cytosol)
   Genes: ECO2687_RS19630
   Rhea 28165; KEGG R00517; MetaNetX MNXR97042

19. Cytidylate Kinase (CMP), EC 2.7.4.14, 2.7.4.25
   ATP + CMP ⇌ ADP + CDP  (cytosol)
   Genes: ECO2687_RS03610
   Rhea 11603; KEGG R00512; MetaNetX MNXR97047

20. adenylate kinase (CTP)
   AMP + CTP ⇌ ADP + CDP  (cytosol)
   Genes: 926028.3.3595_17.peg

21. Nucleoside-Diphosphate Kinase (ATP:CDP), EC 2.7.4.6
   ATP + CDP ⇌ ADP + CTP  (cytosol)
   Genes: ECO2687_RS17495
   Rhea 25240; KEGG R00570; MetaNetX MNXR101936

22. dCTP deaminase, EC 3.5.4.13
   CTP + Water + proton → Ammonium + UTP  (cytosol)
   Genes: ECO2687_RS19635
   MetaNetX MNXR82167

23. CTP Synthase (NH3), EC 6.3.4.2
   ATP + Ammonium + UTP → ADP + CTP + 2 proton + hydrogenphosphate  (cytosol)
   Genes: ECO2687_RS15980
   Rhea 16600; KEGG R00571; MetaNetX MNXR96944

24. ribonucleoside-triphosphate reductase (CTP), EC 1.17.4.2
   CTP + Reduced thioredoxin → dCTP + Water + Oxidized thioredoxin  (cytosol)
   Genes: ECO2687_RS08290
   KEGG R02022; MetaNetX MNXR104076

25. adenylate kinase (dCTP)
   AMP + dCTP ⇌ ADP + dCDP  (cytosol)
   Genes: 926028.3.3595_17.peg

26. Cytidylate Kinase (dCMP), EC 2.7.4.13, 2.7.4.14, 2.7.4.25
   ATP + dCMP ⇌ ADP + dCDP  (cytosol)
   Genes: ECO2687_RS03610
   Rhea 25097; KEGG R01665; MetaNetX MNXR97053

27. Nucleoside-Diphosphate Kinase (ATP:dCDP), EC 2.7.4.6
   ATP + dCDP ⇌ ADP + dCTP  (cytosol)
   Genes: ECO2687_RS17495
   Rhea 27681; KEGG R02326; MetaNetX MNXR101939

28. dCTP deaminase, EC 3.5.4.13
   dCTP + Water + proton → dUTP + Ammonium  (cytosol)
   Genes: ECO2687_RS19635
   Rhea 22683; KEGG R02325; MetaNetX MNXR97201

29. adenylate kinase (dUTP)
   AMP + dUTP ⇌ ADP + dUDP  (cytosol)
   Genes: 926028.3.3595_17.peg

30. Nucleoside-Diphosphate Kinase (ATP:dUDP), EC 2.7.4.6
   ATP + dUDP ⇌ ADP + dUTP  (cytosol)
   Genes: ECO2687_RS17495
   Rhea 28585; KEGG R02331; MetaNetX MNXR101938

31. UTPcytidine 5-phosphotransferase, EC 2.7.1.48
   Cytidine + UTP → CMP + proton + UDP  (cytosol)
   Genes: ECO2687_RS19630
   MetaNetX MNXR73672

32. Nucleoside-Diphosphate Kinase (ATP:UDP), EC 2.7.4.6
   ATP + UDP ⇌ ADP + UTP  (cytosol)
   Genes: 926028.3.1280_16.peg
   Rhea 25101; KEGG R00156; MetaNetX MNXR101935

33. ribonucleoside-triphosphate reductase (UTP), EC 1.17.4.2
   Reduced thioredoxin + UTP → dUTP + Water + Oxidized thioredoxin  (cytosol)
   Genes: ECO2687_RS08290
   KEGG R02023; MetaNetX MNXR104079

34. Uridine triphosphate:AMP phosphotransferase, EC 2.7.4.10
   AMP + UTP ⇌ ADP + UDP  (cytosol)
   Genes: 926028.3.3595_17.peg
   MetaNetX MNXR73615

35. Ribonucleoside-Diphosphate Reductase (CDP), EC 1.17.4.1
   CDP + Reduced thioredoxin → dCDP + Water + Oxidized thioredoxin  (cytosol)
   Genes: ECO2687_RS18820 or (ECO2687_RS16495 and ECO2687_RS16505 and ECO2687_RS16500) or ECO2687_RS18825
   KEGG R02024; MetaNetX MNXR104064

36. Deoxyguanylate Kinase (dGMP:ATP), EC 2.7.4.12, 2.7.4.13, 2.7.4.8
   ATP + dGMP ⇌ ADP + dGDP  (cytosol)
   Genes: ECO2687_RS11540 or ECO2687_RS09000
   Rhea 12700; KEGG R02090; MetaNetX MNXR97320

37. adenylate kinase (dGTP)
   AMP + dGTP ⇌ ADP + dGDP  (cytosol)
   Genes: 926028.3.3595_17.peg

38. Nucleoside-Diphosphate Kinase (ATP:dGDP), EC 2.7.4.6
   ATP + dGDP ⇌ ADP + dGTP  (cytosol)
   Genes: ECO2687_RS17495
   Rhea 27693; KEGG R01857; MetaNetX MNXR96118

39. Deoxyuridine Kinase (ATP:Deoxyuridine), EC 2.7.1.145, 2.7.1.21
   ATP + Deoxyuridine → ADP + dUMP + proton  (cytosol)
   Genes: ECO2687_RS01950
   Rhea 28209; KEGG R02099; MetaNetX MNXR97817

40. Thymidylate Synthase, EC 2.1.1.45
   dUMP + 5,10-Methylenetetrahydrofolate → 7,8-Dihydrofolate + dTMP  (cytosol)
   Genes: 926028.3.1639_20.peg
   KEGG R02101; MetaNetX MNXR104889

41. DTMP Kinase, EC 2.7.4.12, 2.7.4.13, 2.7.4.9
   ATP + dTMP → ADP + dTDP  (cytosol)
   Genes: ECO2687_RS02580
   Rhea 13520; KEGG R02094; MetaNetX MNXR97804

42. adenylate kinase (dTTP)
   AMP + dTTP ⇌ ADP + dTDP  (cytosol)
   Genes: 926028.3.3595_17.peg

43. Nucleoside-Diphosphate Kinase (ATP:dTDP), EC 2.7.4.6
   ATP + dTDP ⇌ ADP + dTTP  (cytosol)
   Genes: ECO2687_RS17495
   Rhea 27685; KEGG R02093; MetaNetX MNXR101937

44. Deoxyuridine Phosphorylase, EC 2.4.2.1, 2.4.2.2, 2.4.2.3, 2.4.2.4
   Deoxyuridine + hydrogenphosphate ⇌ 2-Deoxy-D-ribose 1-phosphate + uracil  (cytosol)
   Genes: ECO2687_RS06275
   Rhea 22827; KEGG R02484; MetaNetX MNXR97818

45. guanosine-5-triphosphate,3-diphosphate diphosphatase, EC 3.6.1.40
   Guanosine 3-diphosphate 5-triphosphate + Water → proton + hydrogenphosphate + Guanosine 3,5-bis(diphosphate)  (cytosol)
   Genes: ECO2687_RS10685
   MetaNetX MNXR69191

46. guanosine-3,5-bis(diphosphate) 3-diphosphatase, EC 3.1.7.2
   Water + Guanosine 3,5-bis(diphosphate) → GDP + Diphosphate  (cytosol)
   Genes: ECO2687_RS15960 or ECO2687_RS11530
   MetaNetX MNXR69771

47. Inosine hydrolase, EC 3.2.2.8
   Water + Inosine → Hypoxanthine + D-ribose  (cytosol)
   Genes: ECO2687_RS23375 or ECO2687_RS19150
   MetaNetX MNXR69281

48. Nucleoside-Diphosphate Kinase (ATP:GDP), EC 2.7.4.6
   ATP + GDP ⇌ ADP + GTP  (cytosol)
   Genes: ECO2687_RS17495
   Rhea 27689; KEGG R00330; MetaNetX MNXR96119

49. 5-Nucleotidase (dAMP), EC 3.1.3.5, 3.1.3.89
   dAMP(2-) + Water → 2-deoxyadenosine + hydrogenphosphate  (cytosol)
   Genes: ECO2687_RS06455
   Rhea 29374; KEGG R02088; MetaNetX MNXR102036

50. Deoxyadenosine Deaminase, EC 3.5.4.4
   2-deoxyadenosine + Water + proton → Deoxyinosine + Ammonium  (cytosol)
   Genes: ECO2687_RS22205
   Rhea 28193; KEGG R02556; MetaNetX MNXR97076

51. 5-Nucleotidase (AMP), EC 3.1.3.5
   AMP + Water → Adenosine + hydrogenphosphate  (cytosol)
   Genes: ECO2687_RS06455
   Rhea 29378; KEGG R00183; MetaNetX MNXR102037

52. 5-Nucleotidase (dGMP), EC 3.1.3.5, 3.1.3.89
   dGMP + Water → Deoxyguanosine + hydrogenphosphate  (cytosol)
   Genes: ECO2687_RS06455
   Rhea 29382; KEGG R01968; MetaNetX MNXR102038

53. Ribonucleoside-Diphosphate Reductase (ADP), EC 1.17.4.1
   ADP + Reduced thioredoxin → dADP + Water + Oxidized thioredoxin  (cytosol)
   Genes: ECO2687_RS18820 or (ECO2687_RS16505 and ECO2687_RS16500 and ECO2687_RS16495) or ECO2687_RS18825
   KEGG R02017; MetaNetX MNXR104060

54. adenylate kinase (dATP)
   AMP + dATP ⇌ ADP + dADP  (cytosol)
   Genes: 926028.3.3595_17.peg

55. guanylate kinase (GMPdATP), EC 2.7.4.8
   dATP + GMP ⇌ dADP + GDP  (cytosol)
   Genes: ECO2687_RS09000 or ECO2687_RS11540
   MetaNetX MNXR69139

56. Nucleoside-Diphosphate Kinase (ATP:dADP), EC 2.7.4.6
   ATP + dADP ⇌ ADP + dATP  (cytosol)
   Genes: ECO2687_RS17495
   Rhea 27677; KEGG R01137; MetaNetX MNXR101940

57. ATP:AMP Phosphotransferase Ec:2.7.4.11
   ATP + dAMP(2-) ⇌ ADP + dADP  (cytosol)
   Genes: ECO2687_RS06485
   MetaNetX MNXR68634

58. Ribonucleoside-Diphosphate Reductase (GDP), EC 1.17.4.1
   GDP + Reduced thioredoxin → dGDP + Water + Oxidized thioredoxin  (cytosol)
   Genes: ECO2687_RS18820 or (ECO2687_RS16495 and ECO2687_RS16500 and ECO2687_RS16505) or ECO2687_RS18825
   KEGG R02019; MetaNetX MNXR104062

59. Ribonucleoside-Diphosphate Reductase (UDP), EC 1.17.4.1
   Reduced thioredoxin + UDP → dUDP + Water + Oxidized thioredoxin  (cytosol)
   Genes: ECO2687_RS18820 or (ECO2687_RS16495 and ECO2687_RS16505 and ECO2687_RS16500) or ECO2687_RS18825
   KEGG R02018; MetaNetX MNXR104066

60. ribonucleoside-triphosphate reductase (ATP), EC 1.17.4.2
   ATP + Reduced thioredoxin → dATP + Water + Oxidized thioredoxin  (cytosol)
   Genes: ECO2687_RS08290
   KEGG R02014; MetaNetX MNXR104070

61. ribonucleoside-triphosphate reductase (GTP), EC 1.17.4.2
   GTP + Reduced thioredoxin → dGTP + Water + Oxidized thioredoxin  (cytosol)
   Genes: ECO2687_RS08290
   KEGG R02020; MetaNetX MNXR104073

62. Sulfate Adenylyltransferase, EC 2.7.7.4
   ATP + proton + sulfate → 5-adenylyl sulfate(2-) + Diphosphate  (cytosol)
   Genes: 926028.3.1555_9.peg or 926028.3.1556_10.peg
   KEGG R00529; MetaNetX MNXR104240

63. Adenylyl-Sulfate Kinase, EC 2.7.1.25
   5-adenylyl sulfate(2-) + ATP → ADP + proton + Phosphoadenosine phosphosulfate  (cytosol)
   Genes: 926028.3.1554.peg
   Rhea 24155; KEGG R00509; MetaNetX MNXR95159

64. Thymidine Kinase (ATP:Thymidine), EC 2.7.1.145, 2.7.1.21
   ATP + Thymidine → ADP + dTMP + proton  (cytosol)
   Genes: ECO2687_RS01950
   KEGG R01567; MetaNetX MNXR104885

65. UMP Kinase, EC 2.7.4.14, 2.7.4.22, 2.7.4.4
   ATP + UMP ⇌ ADP + UDP  (cytosol)
   KEGG R00158; MetaNetX MNXR105118

66. Adenylosuccinate Synthase, EC 6.3.4.4
   L-aspartate + GTP + IMP → N6-(1,2-Dicarboxyethyl)-AMP + GDP + 2 proton + hydrogenphosphate  (cytosol)
   Genes: 926028.3.3130.peg
   Rhea 15756; KEGG R01135; MetaNetX MNXR95495

67. ITPcytidine 5-phosphotransferase, EC 2.7.4.14
   Cytidine + ITP(3-) → CMP + proton + IDP(3-)  (cytosol)
   Genes: ECO2687_RS03610
   MetaNetX MNXR73711

68. Nucleoside-Diphosphate Kinase (ATP:IDP), EC 2.7.4.6
   ATP + IDP(3-) ⇌ ADP + ITP(3-)  (cytosol)
   Genes: ECO2687_RS17495
   Rhea 30350; KEGG R00722; MetaNetX MNXR101941

69. Guanylate Kinase (GMP:ATP), EC 2.7.4.8
   ATP + GMP ⇌ ADP + GDP  (cytosol)
   Genes: ECO2687_RS09000 or ECO2687_RS11540
   Rhea 20783; KEGG R00332; MetaNetX MNXR100144

70. GMP Reductase, EC 1.7.1.7
   GMP + 2 proton + Nicotinamide adenine dinucleotide phosphate - reduced → IMP + Nicotinamide adenine dinucleotide phosphate + Ammonium  (cytosol)
   Genes: 926028.3.101.peg
   Rhea 17188; KEGG R01134; MetaNetX MNXR100382

71. IMP Dehydrogenase, EC 1.1.1.205
   Water + IMP + Nicotinamide adenine dinucleotide → proton + Nicotinamide adenine dinucleotide - reduced + Xanthosine 5-phosphate  (cytosol)
   Genes: 926028.3.1269_19.peg
   Rhea 11711; KEGG R01130; MetaNetX MNXR100830

72. GMP Synthase, EC 6.3.5.2
   ATP + L-glutamine + Water + Xanthosine 5-phosphate → AMP + L-glutamate + GMP + 2 proton + Diphosphate  (cytosol)
   Genes: 926028.3.1270_17.peg
   Rhea 11683; KEGG R01231; MetaNetX MNXR100384

73. 5-Nucleotidase (GMP), EC 3.1.3.5
   GMP + Water → Guanosine + hydrogenphosphate  (cytosol)
   Genes: ECO2687_RS06455
   Rhea 27717; KEGG R01227; MetaNetX MNXR100381

74. Guanosine ribohydrolase, EC 3.2.2.1
   Guanosine + Water → Guanine + D-ribose  (cytosol)
   Genes: ECO2687_RS23375 or ECO2687_RS19150
   MetaNetX MNXR69180

75. guanosine kinase, EC 2.7.1.73
   ATP + Guanosine → ADP + GMP + proton  (cytosol)
   Genes: ECO2687_RS06470
   MetaNetX MNXR2817

76. 5-Nucleotidase (XMP), EC 3.1.3.5
   Water + Xanthosine 5-phosphate → hydrogenphosphate + xanthosine  (cytosol)
   Genes: ECO2687_RS06455
   Rhea 28533; KEGG R02719; MetaNetX MNXR102029

77. Xanthosine hydrolase, EC 3.2.2.8
   Water + xanthosine → D-ribose + Xanthine  (cytosol)
   Genes: ECO2687_RS23375 or ECO2687_RS19150
   MetaNetX MNXR70077